Path2Models BMID000000140892: Arginine and proline metabolism
Organism: Streptococcus pneumoniae (strain 70585)
37 reactions and 37 genes.
The model assigns no subsystems; reactions are grouped by the KEGG pathway of their KEGG reaction, so a group may be only a fragment of its pathway. Arrows are two-way because the pipeline did not curate directions.

- H(+) + L-glutamine zwitterion + ADP + phosphate <-> NH4(+) + ATP + L-glutamate in the intracellular. L-Glutamate:ammonia ligase (ADP-forming) (EC 6.3.1.2), encoded by SP70585_0562 or MetaCyc_GH4U_552_MONOMER.
- H2O + NADP(+) + L-glutamate <-> H(+) + NH4(+) + 2-oxoglutarate + NADPH in the intracellular. L-Glutamate:NADP+ oxidoreductase (deaminating) (EC 1.4.1.13, 1.4.1.2, 1.4.1.3, 1.4.1.4), encoded by SP70585_1369 or MetaCyc_GH4U_1336_MONOMER.
- H2O + NAD(+) + L-glutamate <-> H(+) + NADH(2-) + NH4(+) + 2-oxoglutarate in the intracellular. L-glutamate:NAD+ oxidoreductase (deaminating) (EC 1.4.1.2, 1.4.1.3, 1.4.1.4), encoded by SP70585_1369.
- 2-oxoglutarate + N(2)-acetyl-L-ornithine zwitterion <-> 2-acetamido-5-oxopentanoate + L-glutamate in the intracellular. N2-Acetyl-L-ornithine:2-oxoglutarate aminotransferase (EC 2.6.1.11), no gene assigned.
- H(+) + N-acetyl-L-gamma-glutamyl phosphate(3-) + NADPH <-> 2-acetamido-5-oxopentanoate + NADP(+) + phosphate in the intracellular. N-acetyl-L-glutamate-5-semialdehyde:NADP+ 5-oxidoreductase (phosphrylating) (EC 1.2.1.38), no gene assigned.
- 2 H(+) + (S)-1-pyrroline-5-carboxylate + NADPH <-> L-proline + NADP(+) in the intracellular. L-Proline:NADP+ 5-oxidoreductase (EC 1.5.1.2), encoded by SP70585_0972 or MetaCyc_GH4U_956_MONOMER.
- H(+) + H(+) + NADPH + 1-pyrroline-3-hydroxy-5-carboxylate <-> NADP(+) + trans-4-hydroxy-L-proline zwitterion in the intracellular. trans-4-Hydroxy-L-proline:NADP+ 5-oxidoreductase (EC 1.5.1.12, 1.5.1.2), encoded by SP70585_0972.
- H(+) + H(+) + NADH(2-) + 1-pyrroline-3-hydroxy-5-carboxylate <-> NAD(+) + trans-4-hydroxy-L-proline zwitterion in the intracellular. trans-4-Hydroxy-L-proline:NAD+ 5-oxidoreductase (EC 1.5.1.12, 1.5.1.2), encoded by SP70585_0972.
- H(+) + FADH2 + 1-pyrroline-3-hydroxy-5-carboxylate <-> trans-4-hydroxy-L-proline zwitterion + FAD in the intracellular. trans-4-Hydroxy-L-proline:(acceptor) oxidoreductase (EC 1.5.-.-, 1.5.1.12, 1.5.99.8), encoded by SP70585_0972.
- H(+) + H(+) + NADH(2-) + (S)-1-pyrroline-5-carboxylate <-> L-proline + NAD(+) in the intracellular. L-Proline:NAD+ 5-oxidoreductase (EC 1.5.1.2, 1.5.99.8), encoded by SP70585_0972.
- H(+) + AH2 + (S)-1-pyrroline-5-carboxylate <-> L-proline + an oxidized electron acceptor in the intracellular. L-proline:(acceptor) oxidoreductase (EC 1.5.99.8), encoded by SP70585_0972.
- H(+) + L-gamma-glutamyl phosphate(2-) + NADPH <-> L-glutamic 5-semialdehyde zwitterion + NADP(+) + phosphate in the intracellular. L-glutamate-5-semialdehyde:NADP+ 5-oxidoreductase (phosphorylating) (EC 1.2.1.41), encoded by SP70585_0971 or MetaCyc_GH4U_955_MONOMER.
- H(+) + H2O + (S)-1-pyrroline-5-carboxylate <-> L-glutamic 5-semialdehyde zwitterion in the intracellular. R03314, no gene assigned.
- 4 H2O + 2 L-citrulline zwitterion + 2 nitric oxide + 3 NADP(+) <-> H(+) + 4 dioxygen + 3 NADPH + 2 L-argininium(1+) in the intracellular. L-Arginine,NADPH:oxygen oxidoreductase (nitric-oxide-forming) (EC 1.14.13.165, 1.14.13.39), encoded by SP70585_2275.
- L-argininium(1+) + fumarate(2-) <-> (N(omega)-L-arginino)succinate(1-) in the intracellular. 2-(Nomega-L-arginino)succinate arginine-lyase (fumarate-forming) (EC 4.3.2.1), encoded by SP70585_0178 or MetaCyc_GH4U_177_MONOMER.
- H(+) + diphosphate(3-) + AMP + (N(omega)-L-arginino)succinate(1-) <-> L-citrulline zwitterion + ATP + L-aspartate(1-) in the intracellular. L-Citrulline:L-aspartate ligase (AMP-forming) (EC 6.3.4.5), no gene assigned.
- H(+) + L-citrulline zwitterion + phosphate <-> L-ornithinium(1+) + carbamoyl phosphate(2-) in the intracellular. Carbamoyl-phosphate:L-ornithine carbamoyltransferase (EC 2.1.3.3), encoded by SP70585_2276 or MetaCyc_GH4U_2229_MONOMER.
- H2O + N(2)-acetyl-L-ornithine zwitterion <-> L-ornithinium(1+) + acetate in the intracellular. N2-Acetyl-L-ornithine amidohydrolase (EC 3.5.1.14, 3.5.1.16), encoded by MetaCyc_GH4U_223_MONOMER.
- putrescine + acetate <-> N-acetylputrescinium + H2O in the intracellular. N-Acetylputrescine acetylhydrolase (EC 3.5.1.62), encoded by SP70585_1058.
- H(+) + N-acetylputrescinium + CoA <-> putrescine + acetyl-CoA(4-) in the intracellular. acetyl-CoA:putrescine N-acetyltransferase (EC 2.3.1.57), encoded by SP70585_1058.
- H(+) + CoA + N-acetyl-L-glutamate(2-) <-> acetyl-CoA(4-) + L-glutamate in the intracellular. acetyl-CoA:L-glutamate N-acetyltransferase (EC 2.1.4.1, 2.3.1.1), encoded by MetaCyc_GH4U_177_MONOMER.
- ATP + L-glutamate <-> L-gamma-glutamyl phosphate(2-) + ADP in the intracellular. ATP:L-glutamate 5-phosphotransferase (EC 2.7.2.11), encoded by SP70585_0970 or MetaCyc_GH4U_954_MONOMER.
- H2O + L-glutamine zwitterion <-> NH4(+) + L-glutamate in the intracellular. L-Glutamine amidohydrolase (EC 1.4.1.13, 1.4.7.1, 3.5.1.2, 3.5.1.38, 4.3.3.6, 6.3.5.4, 6.3.5.5), encoded by SP70585_0562 or MetaCyc_GH4U_907_MONOMER or MetaCyc_GH4U_1264_MONOMER or MetaCyc_GH4U_1471_MONOMER or MetaCyc_GH4U_1306_MONOMER or MetaCyc_GH4U_1307_MONOMER.
- 2 H(+) + carbamoyl phosphate(2-) + ADP <-> CO(2) + NH4(+) + ATP in the intracellular. ATP:carbamate phosphotransferase (EC 2.7.2.2), encoded by SP70585_2277 or MetaCyc_GH4U_2230_MONOMER.
- H(+) + L-argininium(1+) <-> CO(2) + agmatinium(2+) in the intracellular. L-arginine carboxy-lyase (agmatine-forming) (EC 4.1.1.19), encoded by SP70585_0954 or MetaCyc_GH4U_937_MONOMER.
- H2O + agmatinium(2+) <-> N-carbamoylputrescinium(1+) + NH4(+) in the intracellular. Agmatine iminohydrolase (EC 3.5.3.12), encoded by SP70585_0960 or MetaCyc_GH4U_944_MONOMER.
- 2 H(+) + N-carbamoylputrescinium(1+) + H2O <-> putrescine + CO(2) + NH4(+) in the intracellular. N-Carbamoylputrescine amidohydrolase (EC 3.5.1.53), encoded by SP70585_0961 or MetaCyc_GH4U_945_MONOMER.
- H(+) + carboxyspermidine <-> spermidine(3+) + CO(2) in the intracellular. carboxyspermidine carboxy-lyase (spermidine-forming) (EC 4.1.1.-, 4.1.1.96), encoded by SP70585_0959.
- H(+) + carboxynorspermidine <-> CO(2) + bis(3-azaniumylpropyl)azanium in the intracellular. carboxynorspermidine carboxy-lyase (norspermidine-forming) (EC 4.1.1.-, 4.1.1.96), encoded by SP70585_0959 or MetaCyc_GH4U_943_MONOMER.
- 3 H(+) + carbamoyl phosphate(2-) + 2 ADP + phosphate <-> CO(2) + NH4(+) + H2O + 2 ATP in the intracellular. Carbon-dioxide:ammonia ligase (ADP-forming,carbamate-phosphorylating) (EC 6.3.4.16), encoded by SP70585_2277 or MetaCyc_GH4U_907_MONOMER.
- H(+) + S-adenosyl-L-methionine <-> CO(2) + S-adenosylmethioninaminium in the intracellular. S-adenosyl-L-methionine carboxy-lyase [(5-deoxy-5-adenosyl)(3-aminopropyl)methylsulfonium-forming] (EC 4.1.1.50), no gene assigned.
- H(+) + spermidine(3+) + 5'-S-methyl-5'-thioadenosine <-> putrescine + S-adenosylmethioninaminium in the intracellular. S-adenosylmethioninamine:putrescine 3-aminopropyltransferase (EC 2.5.1.16), encoded by SP70585_0957 or MetaCyc_GH4U_941_MONOMER.
- H(+) + 5'-S-methyl-5'-thioadenosine + spermine(4+) <-> spermidine(3+) + S-adenosylmethioninaminium in the intracellular. S-adenosylmethioninamine:spermidine 3-aminopropyltransferase (EC 2.5.1.16, 2.5.1.22), encoded by SP70585_0957 or MetaCyc_GH4U_941_MONOMER.
- H2O + L-argininium(1+) <-> NH4(+) + L-citrulline zwitterion in the intracellular. L-Arginine iminohydrolase (EC 3.5.3.15, 3.5.3.6), encoded by SP70585_2275 or MetaCyc_GH4U_2228_MONOMER.
- H2O + N-acetyl-L-citrullinate <-> L-citrulline zwitterion + acetate in the intracellular. N-acetyl-L-citrulline amidohydrolase (EC 3.5.1.16, 3.5.1.-), encoded by MetaCyc_GH4U_223_MONOMER.
- pyruvate + glyoxylate <-> D-4-hydroxy-2-oxoglutarate in the intracellular. D-4-Hydroxy-2-oxoglutarate glyoxylate-lyase (EC 4.1.1.3, 4.1.2.14, 4.1.3.16), encoded by SP70585_0381 or SP70585_2239.
- ATP + N-acetyl-L-glutamate(2-) <-> N-acetyl-L-gamma-glutamyl phosphate(3-) + ADP in the intracellular. ATP:N-acetyl-L-glutamate 5-phosphotransferase (EC 2.7.2.8), no gene assigned.